Pathway: Microbial metabolism in diverse environments - Neomoorella humiferrea
KEGG pathway mhui01120
Organism: Neomoorella humiferrea (Prokaryotes > Bacteria > Clostridia > Neomoorella)
Genes are placed on KEGG's reference pathway by orthology. The organism may not use every step.
Only part of this genome's gene assignments is listed here.
Class: Pathway map

Pentose phosphate pathway, non-oxidative phase, fructose-6P => ribose-5P (module M00007, complete in this genome)
Step 1: D-Fructose 6-phosphate + D-Glyceraldehyde 3-phosphate <=> D-Erythrose 4-phosphate + D-Xylulose 5-phosphate (R01067, EC 2.2.1.1). Catalysed by transketolase: aptA (MHLNE_02370), aptB (MHLNE_02380).
Step 2: D-Erythrose 4-phosphate + D-Fructose 6-phosphate <=> Sedoheptulose 7-phosphate + D-Glyceraldehyde 3-phosphate. Sedoheptulose 7-phosphate + D-Glyceraldehyde 3-phosphate <=> D-Erythrose 4-phosphate + D-Fructose 6-phosphate (R08575, EC 2.2.1.2). Catalysed by transaldolase: tal (MHLNE_24820).
Step 3: Sedoheptulose 7-phosphate + D-Glyceraldehyde 3-phosphate <=> D-Ribose 5-phosphate + D-Xylulose 5-phosphate (R01641, EC 2.2.1.1). Catalysed by transketolase: aptA, aptB.
Step 4: D-Xylulose 5-phosphate <=> D-Ribulose 5-phosphate. D-Ribulose 5-phosphate <=> D-Xylulose 5-phosphate (R01529, EC 5.1.3.1). Catalysed by ribulose-phosphate 3-epimerase: rpe (MHLNE_09300).
Step 5: D-Ribulose 5-phosphate <=> D-Ribose 5-phosphate. D-Ribose 5-phosphate <=> D-Ribulose 5-phosphate (R01056, EC 5.3.1.6). Catalysed by ribose 5-phosphate isomerase B: ywlF (MHLNE_24720).

Phosphate acetyltransferase-acetate kinase pathway, acetyl-CoA => acetate (module M00579, complete in this genome)
Step 1: Acetyl-CoA <=> Acetyl phosphate. Acetyl-CoA + Orthophosphate <=> CoA + Acetyl phosphate (R00230, EC 2.3.1.8). Catalysed by putative phosphotransacetylase: pduL_1 (MHLNE_08580), pduL_2 (MHLNE_12480), pduL_3 (MHLNE_24990).
Step 2: Acetyl phosphate <=> Acetate. ATP + Acetate <=> ADP + Acetyl phosphate (R00315, EC 2.7.2.1). Catalysed by acetate kinase: ackA (MHLNE_09530).

Reductive pentose phosphate cycle (Calvin cycle) (module M00165, partly present)
Step 1: CO2 + D-Ribulose 1,5-bisphosphate <=> 3-Phospho-D-glycerate. Reaction R00024.
Step 2: 3-Phospho-D-glycerate <=> 3-Phospho-D-glyceroyl phosphate. ATP + 3-Phospho-D-glycerate <=> ADP + 3-Phospho-D-glyceroyl phosphate (R01512, EC 2.7.2.3). Catalysed by phosphoglycerate kinase: pgk_1 (MHLNE_02710).
Step 3: 3-Phospho-D-glyceroyl phosphate <=> D-Glyceraldehyde 3-phosphate. D-Glyceraldehyde 3-phosphate + Orthophosphate + NAD+ <=> 3-Phospho-D-glyceroyl phosphate + NADH + H+ (R01061, EC 1.2.1.12). Catalysed by glyceraldehyde 3-phosphate dehydrogenase (phosphorylating): gap (MHLNE_02700).
Step 4: D-Glyceraldehyde 3-phosphate <=> Glycerone phosphate (R01015, EC 5.3.1.1). Catalysed by triosephosphate isomerase (TIM): tpiA_1 (MHLNE_02720).
Step 5: D-Glyceraldehyde 3-phosphate + Glycerone phosphate <=> D-Fructose 1,6-bisphosphate. D-Fructose 1,6-bisphosphate <=> Glycerone phosphate + D-Glyceraldehyde 3-phosphate (R01068, EC 4.1.2.13). Catalysed by fructose 1,6-bisphosphate aldolase/phosphatase: fbp (MHLNE_23200); fructose-bisphosphate aldolase, class II: fba (MHLNE_24840).
Step 6: D-Fructose 1,6-bisphosphate <=> D-Fructose 6-phosphate. D-Fructose 1,6-bisphosphate + H2O <=> D-Fructose 6-phosphate + Orthophosphate (R00762, EC 3.1.3.11). Catalysed by fructose 1,6-bisphosphate aldolase/phosphatase: fbp.
Step 7: D-Fructose 6-phosphate + D-Glyceraldehyde 3-phosphate <=> D-Erythrose 4-phosphate + D-Xylulose 5-phosphate. Reaction R01067 (aptA, aptB), as in step 1 of module M00007.
Step 8: D-Erythrose 4-phosphate + Glycerone phosphate <=> Sedoheptulose 1,7-bisphosphate. Sedoheptulose 1,7-bisphosphate <=> Glycerone phosphate + D-Erythrose 4-phosphate (R01829, EC 4.1.2.13). Catalysed by fructose-bisphosphate aldolase, class II: fba.
Step 9: From the product of step 7: D-Erythrose 4-phosphate + D-Fructose 6-phosphate <=> Sedoheptulose 7-phosphate + D-Glyceraldehyde 3-phosphate. Reaction R08575 (tal), as in step 2 of module M00007.
Step 10: From the product of step 8: Sedoheptulose 1,7-bisphosphate <=> Sedoheptulose 7-phosphate. Reaction R01845.
Step 11: Sedoheptulose 7-phosphate + D-Glyceraldehyde 3-phosphate <=> D-Ribose 5-phosphate + D-Xylulose 5-phosphate. Reaction R01641 (aptA, aptB), as in step 3 of module M00007.
Step 12: D-Ribose 5-phosphate <=> D-Ribulose 5-phosphate. Reaction R01056 (ywlF), as in step 5 of module M00007.
Step 13: From the product of step 11: D-Xylulose 5-phosphate <=> D-Ribulose 5-phosphate. Reaction R01529 (rpe), as in step 4 of module M00007.
Step 14: D-Ribulose 5-phosphate <=> D-Ribulose 1,5-bisphosphate. Reaction R01523.

Pentose phosphate pathway (Pentose phosphate cycle) (module M00004, partly present)
Step 1: beta-D-Glucose 6-phosphate <=> D-Glucono-1,5-lactone 6-phosphate. beta-D-Glucose 6-phosphate + NADP+ <=> D-Glucono-1,5-lactone 6-phosphate + NADPH + H+ (R02736, EC 1.1.1.363, 1.1.1.49). Catalysed by glucose-6-phosphate 1-dehydrogenase: zwf (MHLNE_23800). Alternatively: beta-D-Glucose 6-phosphate + NAD+ <=> D-Glucono-1,5-lactone 6-phosphate + NADH + H+ (R10907, EC 1.1.1.363). Catalysed by glucose-6-phosphate 1-dehydrogenase: zwf.
Step 2: D-Glucono-1,5-lactone 6-phosphate <=> 6-Phospho-D-gluconate. Reaction R02035.
Step 3: 6-Phospho-D-gluconate <=> D-Ribulose 5-phosphate. Reaction R01528 or R10221.
Step 4: D-Ribulose 5-phosphate <=> D-Xylulose 5-phosphate. Reaction R01529 (rpe), as in step 4 of module M00007.
Step 5: From the product of step 3: D-Ribulose 5-phosphate <=> D-Ribose 5-phosphate. Reaction R01056 (ywlF), as in step 5 of module M00007.
Step 6: D-Ribose 5-phosphate + D-Xylulose 5-phosphate <=> Sedoheptulose 7-phosphate + D-Glyceraldehyde 3-phosphate. Reaction R01641 (aptA, aptB), as in step 3 of module M00007.
Step 7: Sedoheptulose 7-phosphate + D-Glyceraldehyde 3-phosphate <=> D-Erythrose 4-phosphate + D-Fructose 6-phosphate. Reaction R08575 (tal), as in step 2 of module M00007.
Step 8: D-Erythrose 4-phosphate + D-Xylulose 5-phosphate <=> D-Fructose 6-phosphate + D-Glyceraldehyde 3-phosphate. Reaction R01067 (aptA, aptB), as in step 1 of module M00007.
Step 9: D-Fructose 6-phosphate <=> alpha-D-Glucose 6-phosphate. alpha-D-Glucose 6-phosphate <=> D-Fructose 6-phosphate (R13199, EC 5.3.1.9). Catalysed by glucose-6-phosphate isomerase, archaeal: pgiA (MHLNE_04820).
Step 10: alpha-D-Glucose 6-phosphate <=> beta-D-Glucose 6-phosphate (R02739, EC 5.3.1.9). Catalysed by glucose-6-phosphate isomerase, archaeal: pgiA.

Reductive acetyl-CoA pathway (Wood-Ljungdahl pathway) (module M00377, partly present)
Step 1: CO2 <=> CO. CO + H2O + 2 Oxidized ferredoxin <=> CO2 + 2 Reduced ferredoxin + 2 H+ (R07157, EC 1.2.7.4). Catalysed by anaerobic carbon-monoxide dehydrogenase iron sulfur subunit: cooF (MHLNE_13600); anaerobic carbon-monoxide dehydrogenase catalytic subunit: acsA (MHLNE_12700).
Step 2: From the substrate of step 1: CO2 <=> Formate. Reaction R00134 or R12754.
Step 3: Formate + Tetrahydrofolate <=> 10-Formyltetrahydrofolate. Tetrahydrofolate + Formate + ATP <=> ADP + Orthophosphate + 10-Formyltetrahydrofolate (R00943, EC 6.3.4.3). Catalysed by formate--tetrahydrofolate ligase: fhs (MHLNE_01190).
Step 4: 10-Formyltetrahydrofolate <=> 5,10-Methenyltetrahydrofolate. 5,10-Methenyltetrahydrofolate + H2O <=> 10-Formyltetrahydrofolate + H+ (R01655, EC 3.5.4.9). Catalysed by methylenetetrahydrofolate dehydrogenase (NADP+) / methenyltetrahydrofolate cyclohydrolase: folD (MHLNE_15210).
Step 5: 5,10-Methenyltetrahydrofolate <=> 5,10-Methylenetetrahydrofolate. 5,10-Methylenetetrahydrofolate + NADP+ <=> 5,10-Methenyltetrahydrofolate + NADPH (R01220, EC 1.5.1.5). Catalysed by methylenetetrahydrofolate dehydrogenase (NADP+) / methenyltetrahydrofolate cyclohydrolase: folD.
Step 6: 5,10-Methylenetetrahydrofolate <=> 5-Methyltetrahydrofolate. 5-Methyltetrahydrofolate + NAD+ <=> 5,10-Methylenetetrahydrofolate + NADH + H+ (R07168, EC 1.5.1.54). Catalysed by methylenetetrahydrofolate reductase (NADH): metF (MHLNE_12580), yitJ_2 (MHLNE_18860).
Step 7: CO + 5-Methyltetrahydrofolate <=> Tetrahydrofolate + Acetyl-CoA. 5-Methyltetrahydrofolate + Co(I) corrinoid protein + H+ <=> Methyl-Co(III) corrinoid protein + Tetrahydrofolate (R02289, EC 2.1.1.258). Catalysed by 5-methyltetrahydrofolate corrinoid/iron sulfur protein methyltransferase: acsE_1 (MHLNE_12640). Then: Acetyl-CoA + Co(I) corrinoid protein + H+ <=> CO + Methyl-Co(III) corrinoid protein + CoA (R08433, EC 2.3.1.169). Catalysed by acetyl-CoA synthase: acsB (MHLNE_12690). Alternatively: Tetrahydrofolate + Acetyl-CoA <=> 5-Methyltetrahydrofolate + CoA + CO (R10243, EC 2.1.1.258, 2.3.1.169). Catalysed by acetyl-CoA decarbonylase/synthase, CODH/ACS complex subunit delta: acsD (MHLNE_12650); acetyl-CoA decarbonylase/synthase, CODH/ACS complex subunit gamma: acsC (MHLNE_12680); acetyl-CoA synthase: acsB; 5-methyltetrahydrofolate corrinoid/iron sulfur protein methyltransferase: acsE_1.

Galacturonate degradation, bacteria, galacturonate => pyruvate + glyceraldehyde-3P (module M00631, partly present)
Step 1: D-Galacturonate <=> D-Tagaturonate. Reaction R01983.
Step 2: D-Tagaturonate <=> D-Altronate. D-Altronate + NAD+ <=> D-Tagaturonate + NADH + H+ (R02555, EC 1.1.1.58). Catalysed by tagaturonate reductase: uxaB_1 (MHLNE_16160).
Step 3: D-Altronate <=> 2-Dehydro-3-deoxy-D-gluconate. D-Altronate <=> 2-Dehydro-3-deoxy-D-gluconate + H2O (R01540, EC 4.2.1.7). Catalysed by altronate hydrolase: uxaA (MHLNE_16150).
Step 4: 2-Dehydro-3-deoxy-D-gluconate <=> 2-Dehydro-3-deoxy-6-phospho-D-gluconate. ATP + 2-Dehydro-3-deoxy-D-gluconate <=> ADP + 2-Dehydro-3-deoxy-6-phospho-D-gluconate (R01541, EC 2.7.1.45). Catalysed by 2-dehydro-3-deoxygluconokinase: kdgK (MHLNE_16310).
Step 5: 2-Dehydro-3-deoxy-6-phospho-D-gluconate <=> Pyruvate + D-Glyceraldehyde 3-phosphate. 2-Dehydro-3-deoxy-6-phospho-D-gluconate <=> D-Glyceraldehyde 3-phosphate + Pyruvate (R05605, EC 4.1.2.14). Catalysed by 2-dehydro-3-deoxyphosphogluconate aldolase / (4S)-4-hydroxy-2-oxoglutarate aldolase: kdgA (MHLNE_16320).

Further reactions
* Acetyl-CoA <=> Malonyl-CoA. ATP + Acetyl-CoA + HCO3- <=> ADP + Orthophosphate + Malonyl-CoA (R00742, EC 6.4.1.2). Catalysed by acetyl-CoA carboxylase, biotin carboxylase subunit: accC (MHLNE_15300).
* Fumarate <=> (S)-Malate. (S)-Malate <=> Fumarate + H2O (R01082, EC 4.2.1.2). Catalysed by fumarate hydratase subunit alpha: ttdA (MHLNE_21710); fumarate hydratase subunit beta: fumB (MHLNE_21700).
* 2-Hydroxy-2,4-pentadienoate <=> 4-Hydroxy-2-oxopentanoate. 2-Hydroxy-2,4-pentadienoate + H2O <=> 4-Hydroxy-2-oxopentanoate (R02601, EC 4.2.1.80). Catalysed by 2-keto-4-pentenoate hydratase: tesE (MHLNE_17990).
* Acetyl-CoA <=> Pyruvate. 2 Reduced ferredoxin + Acetyl-CoA + CO2 + 2 H+ <=> 2 Oxidized ferredoxin + Pyruvate + CoA (R01196, EC 1.2.7.1, 1.2.7.11). Catalysed by pyruvate ferredoxin oxidoreductase alpha subunit: porA_1 (MHLNE_19710), porA_2 (MHLNE_24000); pyruvate ferredoxin oxidoreductase gamma subunit: padE (MHLNE_19730); 2-oxoglutarate/2-oxoacid ferredoxin oxidoreductase subunit alpha: korA_1 (MHLNE_00350); 2-oxoglutarate/2-oxoacid ferredoxin oxidoreductase subunit beta: korB (MHLNE_00360); pyruvate-ferredoxin/flavodoxin oxidoreductase: MHLNE_00790.
* Acetyl-CoA <=> Pyruvate. Pyruvate + CoA + Oxidized flavodoxin <=> Acetyl-CoA + CO2 + Reduced flavodoxin (R10866, EC 1.2.8.1). Catalysed by pyruvate-ferredoxin/flavodoxin oxidoreductase: MHLNE_00790.
* Pyruvate <=> Phosphoenolpyruvate. ATP + Pyruvate + Orthophosphate <=> AMP + Phosphoenolpyruvate + Diphosphate (R00206, EC 2.7.9.1). Catalysed by pyruvate, orthophosphate dikinase: ppdK (MHLNE_06150).
* Succinate <=> Succinyl-CoA. ATP + Succinate + CoA <=> ADP + Orthophosphate + Succinyl-CoA (R00405, EC 6.2.1.5). Catalysed by succinyl-CoA synthetase alpha subunit: sucD_1 (MHLNE_01300); succinyl-CoA synthetase beta subunit: sucC_1 (MHLNE_01280).
* Succinyl-CoA <=> 2-Oxoglutarate. 2 Reduced ferredoxin + Succinyl-CoA + CO2 + 2 H+ <=> 2 Oxidized ferredoxin + 2-Oxoglutarate + CoA (R01197, EC 1.2.7.11, 1.2.7.3). Catalysed by 2-oxoglutarate/2-oxoacid ferredoxin oxidoreductase subunit alpha: korA_1; 2-oxoglutarate/2-oxoacid ferredoxin oxidoreductase subunit beta: korB; 2-oxoglutarate ferredoxin oxidoreductase subunit delta: rsxB_1 (MHLNE_00380).
* Oxaloacetate + Acetyl-CoA <=> Citrate. Citrate + CoA <=> Acetyl-CoA + H2O + Oxaloacetate (R00351, EC 2.3.3.5). Catalysed by 2-methylcitrate synthase: prpC1 (MHLNE_03690).
* 2-Oxoglutarate <=> L-Glutamate. L-Glutamate + NADP+ + H2O <=> 2-Oxoglutarate + Ammonia + NADPH + H+ (R00248, EC 1.4.1.13). Catalysed by glutamate synthase (NADPH) small chain: gltD (MHLNE_15220).
* Glycine <=> L-Serine. 5,10-Methylenetetrahydrofolate + Glycine + H2O <=> Tetrahydrofolate + L-Serine (R00945, EC 2.1.2.1). Catalysed by glycine hydroxymethyltransferase: glyA (MHLNE_24700).
* D-Glycerate <=> 2-Phospho-D-glycerate. D-Glycerate + ATP <=> 2-Phospho-D-glycerate + ADP (R08572, EC 2.7.1.165). Catalysed by glycerate 2-kinase: garK (MHLNE_03660).
* 2-Phospho-D-glycerate <=> Phosphoenolpyruvate. 2-Phospho-D-glycerate <=> Phosphoenolpyruvate + H2O (R00658, EC 4.2.1.11). Catalysed by enolase 1/2/3: eno (MHLNE_02740).
* Phenylacetic acid <=> Phenylacetyl-CoA. ATP + Phenylacetic acid + CoA <=> AMP + Diphosphate + Phenylacetyl-CoA (R02539, EC 6.2.1.30). Catalysed by phenylacetate-CoA ligase: paaK_1 (MHLNE_04870), paaK_2 (MHLNE_09470), MHLNE_23530.
* Coenzyme M 7-mercaptoheptanoylthreonine-phosphate heterodisulfide <=> Coenzyme B + Coenzyme M. Coenzyme B + Coenzyme M + 2 Oxidized ferredoxin <=> Coenzyme M 7-mercaptoheptanoylthreonine-phosphate heterodisulfide + 2 Reduced ferredoxin + 2 H+ (R11931, EC 1.8.7.3). Catalysed by heterodisulfide reductase subunit A2: hdrA (MHLNE_12610); heterodisulfide reductase subunit B2: sdhE_2 (MHLNE_08000).
* Coenzyme M 7-mercaptoheptanoylthreonine-phosphate heterodisulfide <=> Coenzyme B + Coenzyme M. Coenzyme B + Coenzyme M + 2 Coenzyme F420 + 2 Reduced ferredoxin + 2 H+ <=> Coenzyme M 7-mercaptoheptanoylthreonine-phosphate heterodisulfide + 2 Reduced coenzyme F420 + 2 Oxidized ferredoxin (R11928, EC 1.8.98.4). Catalysed by heterodisulfide reductase subunit A2: hdrA; heterodisulfide reductase subunit B2: sdhE_2.
* Coenzyme M 7-mercaptoheptanoylthreonine-phosphate heterodisulfide <=> Coenzyme B + Coenzyme M. Coenzyme B + Coenzyme M + 2 Reduced ferredoxin + 2 H+ <=> Coenzyme M 7-mercaptoheptanoylthreonine-phosphate heterodisulfide + 2 Oxidized ferredoxin + 2 Hydrogen (R11943, EC 1.8.98.5). Catalysed by heterodisulfide reductase subunit A2: hdrA; heterodisulfide reductase subunit B2: sdhE_2.
* Coenzyme M 7-mercaptoheptanoylthreonine-phosphate heterodisulfide <=> Coenzyme B + Coenzyme M. Coenzyme B + Coenzyme M + 2 Reduced ferredoxin + 2 CO2 + 2 H+ <=> Coenzyme M 7-mercaptoheptanoylthreonine-phosphate heterodisulfide + 2 Oxidized ferredoxin + 2 Formate (R11944, EC 1.8.98.6). Catalysed by heterodisulfide reductase subunit A2: hdrA; heterodisulfide reductase subunit B2: sdhE_2.
* Acetate <=> Acetyl-CoA. ATP + Acetate + CoA <=> AMP + Diphosphate + Acetyl-CoA (R00235, EC 6.2.1.1). Catalysed by acetyl-CoA synthetase: acsA (MHLNE_22300).
* Acetyl-CoA <=> 5-Methyl-5,6,7,8-tetrahydromethanopterin. Acetyl-CoA + 5,6,7,8-Tetrahydromethanopterin <=> CoA + 5-Methyl-5,6,7,8-tetrahydromethanopterin + CO (R09096). Catalysed by acetyl-CoA decarbonylase/synthase, CODH/ACS complex subunit delta: acsD; acetyl-CoA decarbonylase/synthase, CODH/ACS complex subunit gamma: acsC.
* Cadaverine <=> 5-Aminopentanal. Cadaverine + 2-Oxoglutarate <=> 5-Aminopentanal + L-Glutamate (R12214, EC 2.6.1.82). Catalysed by putrescine aminotransferase: pigE_2 (MHLNE_18070).
* (2R)-O-Phospho-3-sulfolactate <=> (2R)-3-Sulfolactate. (2R)-O-Phospho-3-sulfolactate + H2O <=> (2R)-3-Sulfolactate + Orthophosphate (R05789, EC 3.1.3.71). Catalysed by 2-phosphosulfolactate phosphatase: comB (MHLNE_01260).
* D-Glyceraldehyde <=> D-Glycerate. D-Glyceraldehyde + H2O + Oxidized ferredoxin <=> D-Glycerate + H+ + Reduced ferredoxin (R08571, EC 1.2.7.5). Catalysed by aldehyde:ferredoxin oxidoreductase: ydhV_1 (MHLNE_03030).
* L-Aspartate <=> 4-Phospho-L-aspartate. ATP + L-Aspartate <=> ADP + 4-Phospho-L-aspartate (R00480, EC 2.7.2.4). Catalysed by aspartate kinase: ask (MHLNE_10940).
* 4-Phospho-L-aspartate <=> L-Aspartate 4-semialdehyde. L-Aspartate 4-semialdehyde + Orthophosphate + NADP+ <=> 4-Phospho-L-aspartate + NADPH + H+ (R02291, EC 1.2.1.11). Catalysed by aspartate-semialdehyde dehydrogenase: asd (MHLNE_10930).
* D-Fructose 6-phosphate <=> D-Fructose 1,6-bisphosphate. ATP + D-Fructose 6-phosphate <=> ADP + D-Fructose 1,6-bisphosphate (R00756, EC 2.7.1.11). Catalysed by 6-phosphofructokinase 1: pfkA (MHLNE_19110); ATP-dependent phosphofructokinase / diphosphate-dependent phosphofructokinase: pfp_1 (MHLNE_12960), pfkA2 (MHLNE_17570).
* Oxaloacetate <=> Phosphoenolpyruvate. ATP + Oxaloacetate <=> ADP + Phosphoenolpyruvate + CO2 (R00341, EC 4.1.1.49). Catalysed by phosphoenolpyruvate carboxykinase (ATP): pckA (MHLNE_19330).
* Ectoine <=> N(alpha)-Acetyl-L-2,4-diaminobutyrate. Ectoine + H2O <=> N(alpha)-Acetyl-L-2,4-diaminobutyrate (R09800, EC 3.5.4.44). Catalysed by ectoine hydrolase: doeA_1 (MHLNE_20150).
* CO <=> Acetyl-CoA. Acetyl-CoA + Tetrahydrosarcinapterin <=> CoA + 5-Methyl-H4SPT + CO (R10219). Catalysed by acetyl-CoA decarbonylase/synthase, CODH/ACS complex subunit delta: acsD; acetyl-CoA decarbonylase/synthase, CODH/ACS complex subunit gamma: acsC.
* Nitric oxide <=> Nitrous oxide. 2 Nitric oxide + 2 Ferrocytochrome c + 2 H+ <=> Nitrous oxide + 2 Ferricytochrome c + H2O (R00294, EC 1.7.2.5). Catalysed by nitric oxide reductase subunit C: norC (MHLNE_13070); nitric oxide reductase subunit B: norB (MHLNE_13080).
* Glycolate <=> Glyoxylate. Glycolate + Oxygen <=> Glyoxylate + Hydrogen peroxide (R00475, EC 1.1.3.15). Catalysed by glycolate dehydrogenase iron-sulfur subunit: lutA_1 (MHLNE_00430).
* Glycolate <=> Glyoxylate. Glycolate + Acceptor <=> Glyoxylate + Reduced acceptor (R00476, EC 1.1.99.14). Catalysed by glycolate dehydrogenase iron-sulfur subunit: lutA_1.
* Pyruvate <=> Phosphoenolpyruvate. ATP + Pyruvate <=> ADP + Phosphoenolpyruvate (R00200, EC 2.7.1.40). Catalysed by pyruvate kinase: pyk (MHLNE_19100).
* Pyruvate <=> Acetyl-CoA. Pyruvate + CoA + NAD+ <=> Acetyl-CoA + CO2 + NADH + H+ (R00209, EC 1.2.1.104). Catalysed by dihydrolipoyl dehydrogenase: lpd (MHLNE_17830).
* L-Glutamate <=> L-Glutamine. 2 L-Glutamate + NADP+ <=> L-Glutamine + 2-Oxoglutarate + NADPH + H+ (R00114, EC 1.4.1.13). Catalysed by glutamate synthase (NADPH) small chain: gltD.
* 2-Oxoglutarate <=> Succinyl-CoA. 2-Oxoglutarate + CoA + NAD+ <=> Succinyl-CoA + CO2 + NADH + H+ (R08549, EC 1.2.1.105). Catalysed by dihydrolipoyl dehydrogenase: lpd.
* L-Glutamyl-tRNA(Glu) <=> (S)-4-Amino-5-oxopentanoate. L-Glutamyl-tRNA(Glu) + NADPH + H+ <=> (S)-4-Amino-5-oxopentanoate + tRNA(Glu) + NADP+ (R04109, EC 1.2.1.70). Catalysed by glutamyl-tRNA reductase: hemA (MHLNE_13170).
* (S)-4-Amino-5-oxopentanoate <=> 5-Aminolevulinate. 5-Aminolevulinate <=> (S)-4-Amino-5-oxopentanoate (R02272, EC 5.4.3.8). Catalysed by glutamate-1-semialdehyde 2,1-aminomutase: hemL (MHLNE_13090).
* 5-Aminolevulinate <=> Porphobilinogen. 2 5-Aminolevulinate <=> Porphobilinogen + 2 H2O (R00036, EC 4.2.1.24). Catalysed by porphobilinogen synthase: hemB (MHLNE_13130).
* Porphobilinogen <=> Hydroxymethylbilane. 4 Porphobilinogen + H2O <=> Hydroxymethylbilane + 4 Ammonia (R00084, EC 2.5.1.61). Catalysed by hydroxymethylbilane synthase: hemC (MHLNE_13160).
* Isocitrate <=> 2-Oxoglutarate. Isocitrate + NAD+ <=> 2-Oxoglutarate + CO2 + NADH + H+ (R00709, EC 1.1.1.41). Catalysed by isocitrate dehydrogenase (NAD+): icd (MHLNE_10100).
* 3-Phospho-D-glycerate <=> 3-Phosphonooxypyruvate. 3-Phospho-D-glycerate + NAD+ <=> 3-Phosphonooxypyruvate + NADH + H+ (R01513, EC 1.1.1.95). Catalysed by D-3-phosphoglycerate dehydrogenase / 2-oxoglutarate reductase: serA (MHLNE_00150).
* Glycerone phosphate <=> Methylglyoxal. Glycerone phosphate <=> Methylglyoxal + Orthophosphate (R01016, EC 4.2.3.3). Catalysed by methylglyoxal synthase: mgsA (MHLNE_13360).
* D-Fructose 6-phosphate <=> D-Fructose 1,6-bisphosphate. Diphosphate + D-Fructose 6-phosphate <=> Orthophosphate + D-Fructose 1,6-bisphosphate (R00764, EC 2.7.1.90). Catalysed by ATP-dependent phosphofructokinase / diphosphate-dependent phosphofructokinase: pfp_1, pfkA2.
* D-Ribose 5-phosphate <=> 5-Phospho-alpha-D-ribose 1-diphosphate. ATP + D-Ribose 5-phosphate <=> AMP + 5-Phospho-alpha-D-ribose 1-diphosphate (R01049, EC 2.7.6.1). Catalysed by ribose-phosphate pyrophosphokinase: prs (MHLNE_00910).
* L-Serine <=> O-Acetyl-L-serine. L-Serine + Acetyl-CoA <=> O-Acetyl-L-serine + CoA (R00586, EC 2.3.1.30). Catalysed by serine O-acetyltransferase: cysE (MHLNE_25850).
* Hydrogen sulfide + O-Acetyl-L-serine <=> Acetate + L-Cysteine. O-Acetyl-L-serine + Hydrogen sulfide <=> L-Cysteine + Acetate (R00897, EC 2.5.1.47). Catalysed by cysteine synthase: cysK (MHLNE_17270).
* L-Serine <=> 5,10-Methylenetetrahydromethanopterin. L-Serine + 5,6,7,8-Tetrahydromethanopterin <=> 5,10-Methylenetetrahydromethanopterin + Glycine + H2O (R09099, EC 2.1.2.1). Catalysed by glycine hydroxymethyltransferase: glyA.
* 2-Phospho-D-glycerate <=> 3-Phospho-D-glycerate (R01518, EC 5.4.2.12). Catalysed by 2,3-bisphosphoglycerate-independent phosphoglycerate mutase: gpmI (MHLNE_02730).
* alpha-D-Glucose 6-phosphate <=> beta-D-Fructose 6-phosphate (R02740, EC 5.3.1.9). Catalysed by glucose-6-phosphate isomerase, archaeal: pgiA.
* Formate <=> CO2. Formate + NAD+ <=> H+ + CO2 + NADH (R00519, EC 1.17.1.9). Catalysed by formate dehydrogenase subunit gamma: fdoI (MHLNE_04060).
* Nicotinate <=> 6-Hydroxynicotinate. Nicotinate + NADP+ + H2O <=> 6-Hydroxynicotinate + NADPH + H+ (R01720, EC 1.17.1.5). Catalysed by nicotinate dehydrogenase large molybdopterin subunit: ndhL_1 (MHLNE_12900).
* 6-Oxo-1,4,5,6-tetrahydronicotinate <=> 2-Formylglutarate. 6-Oxo-1,4,5,6-tetrahydronicotinate + 2 H2O <=> 2-Formylglutarate + Ammonia (R07984, EC 3.5.2.18). Catalysed by enamidase: ena (MHLNE_21530).
* 2-Formylglutarate <=> (S)-2-(Hydroxymethyl)glutarate. 2-Formylglutarate + NADH + H+ <=> (S)-2-(Hydroxymethyl)glutarate + NAD+ (R07985, EC 1.1.1.291). Catalysed by 2-hydroxymethylglutarate dehydrogenase: hgd (MHLNE_21490).
* 2-Methyleneglutarate <=> Methylitaconate (R03908, EC 5.4.99.4). Catalysed by 2-methyleneglutarate mutase: mgm (MHLNE_21470).
* (2R,3S)-2,3-Dimethylmalate <=> Pyruvate. (2R,3S)-2,3-Dimethylmalate <=> Propanoate + Pyruvate (R01355, EC 4.1.3.32). Catalysed by 2,3-dimethylmalate lyase: dml (MHLNE_21440).
* L-Aspartate 4-semialdehyde <=> (2S,4S)-4-Hydroxy-2,3,4,5-tetrahydrodipicolinate. L-Aspartate 4-semialdehyde + Pyruvate <=> (2S,4S)-4-Hydroxy-2,3,4,5-tetrahydrodipicolinate + H2O (R10147, EC 4.3.3.7). Catalysed by 4-hydroxy-tetrahydrodipicolinate synthase: dapA_1 (MHLNE_05080), dapA_2 (MHLNE_10950).
* 5-Hydroxyectoine <=> (2S,3S)-2-Acetamido-3-hydroxy-4-aminobutyrate. 5-Hydroxyectoine + H2O <=> (2S,3S)-2-Acetamido-3-hydroxy-4-aminobutyrate (R13638, EC 3.5.4.44). Catalysed by ectoine hydrolase: doeA_1.
* Xanthine <=> Urate. Xanthine + NAD+ + H2O <=> Urate + NADH + H+ (R02103, EC 1.17.1.4). Catalysed by xanthine dehydrogenase molybdenum-binding subunit: xdhA (MHLNE_20330); xanthine dehydrogenase FAD-binding subunit: ndhF_1 (MHLNE_20320); xanthine dehydrogenase iron-sulfur-binding subunit: ndhS_1 (MHLNE_20310).
* Ammonia <=> L-Glutamine. ATP + L-Glutamate + Ammonia <=> ADP + Orthophosphate + L-Glutamine (R00253, EC 6.3.1.2). Catalysed by glutamine synthetase: glnA_1 (MHLNE_13630), glnA_2 (MHLNE_13830), glnA_3 (MHLNE_17840).
* Dimethyl sulfide <=> Dimethyl sulfoxide. Dimethyl sulfide + Menaquinone + H2O <=> Dimethyl sulfoxide + Menaquinol (R09501, EC 1.8.5.3). Catalysed by dimethyl sulfoxide reductase iron-sulfur subunit: ttrB_2 (MHLNE_19390); anaerobic dimethyl sulfoxide reductase subunit A: pcrA_1 (MHLNE_19400).
* 3'-Phosphoadenylyl sulfate <=> Adenylyl sulfate. 3'-Phosphoadenylyl sulfate + H2O <=> Adenylyl sulfate + Orthophosphate (R00508, EC 3.1.3.7). Catalysed by bifunctional oligoribonuclease and PAP phosphatase NrnA: nrnA (MHLNE_10780).
* Thiosulfate <=> Hydrogen sulfide. Thiosulfate + Menaquinol <=> Sulfite + Hydrogen sulfide + Menaquinone (R10149, EC 1.8.5.5). Catalysed by thiosulfate reductase / polysulfide reductase chain A: phsA (MHLNE_04040).
* D-Glucose 1-phosphate <=> UDP-glucose. UTP + D-Glucose 1-phosphate <=> Diphosphate + UDP-glucose (R00289, EC 2.7.7.9). Catalysed by UTP--glucose-1-phosphate uridylyltransferase: gtaB (MHLNE_14410).
* D-Fructose 1-phosphate <=> Glycerone phosphate. D-Fructose 1-phosphate <=> Glycerone phosphate + D-Glyceraldehyde (R02568, EC 4.1.2.13). Catalysed by fructose 1,6-bisphosphate aldolase/phosphatase: fbp; fructose-bisphosphate aldolase, class II: fba.
* Benzoyl phosphate <=> Benzoate. Benzoyl phosphate + H2O <=> Benzoate + Orthophosphate (R01421, EC 3.6.1.7). Catalysed by acylphosphatase: acyP (MHLNE_12800).
* L-Homoserine <=> O-Phospho-L-homoserine. ATP + L-Homoserine <=> ADP + O-Phospho-L-homoserine (R01771, EC 2.7.1.39). Catalysed by homoserine kinase: thrB (MHLNE_13890).
* O-Phospho-L-homoserine <=> L-Threonine. O-Phospho-L-homoserine + H2O <=> L-Threonine + Orthophosphate (R01466, EC 4.2.3.1). Catalysed by threonine synthase: thrC_1 (MHLNE_13900), thrC_3 (MHLNE_20500).
* L-Homoserine <=> L-Aspartate 4-semialdehyde. L-Homoserine + NAD+ <=> L-Aspartate 4-semialdehyde + NADH + H+ (R01773, EC 1.1.1.3). Catalysed by homoserine dehydrogenase: hom (MHLNE_13910).
* L-Homoserine <=> L-Aspartate 4-semialdehyde. L-Homoserine + NADP+ <=> L-Aspartate 4-semialdehyde + NADPH + H+ (R01775, EC 1.1.1.3). Catalysed by homoserine dehydrogenase: hom.
* L-Homoserine <=> O-Succinyl-L-homoserine. Succinyl-CoA + L-Homoserine <=> CoA + O-Succinyl-L-homoserine (R01777, EC 2.3.1.46). Catalysed by homoserine O-acetyltransferase/O-succinyltransferase: metXA (MHLNE_13920).
* (S)-Lactate <=> Pyruvate. (S)-Lactate + NAD+ <=> Pyruvate + NADH + H+ (R00703, EC 1.1.1.27). Catalysed by L-lactate dehydrogenase: ldh (MHLNE_18340).
* D-Mannonate <=> D-Fructuronate. D-Mannonate + NAD+ <=> D-Fructuronate + NADH + H+ (R02454, EC 1.1.1.57). Catalysed by fructuronate reductase: uxaB_2 (MHLNE_16260).
* LL-2,6-Diaminoheptanedioate <=> meso-2,6-Diaminoheptanedioate (R02735, EC 5.1.1.7). Catalysed by diaminopimelate epimerase: dapF (MHLNE_08810).
* meso-2,6-Diaminoheptanedioate <=> L-Lysine. meso-2,6-Diaminoheptanedioate <=> L-Lysine + CO2 (R00451, EC 4.1.1.20). Catalysed by diaminopimelate decarboxylase: lysA (MHLNE_14360).
* D-Allose 6-phosphate <=> D-Allulose 6-phosphate (R09030, EC 5.3.1.6). Catalysed by ribose 5-phosphate isomerase B: ywlF.
* 2,3,4,5-Tetrahydrodipicolinate <=> (2S,4S)-4-Hydroxy-2,3,4,5-tetrahydrodipicolinate. 2,3,4,5-Tetrahydrodipicolinate + NAD+ + H2O <=> (2S,4S)-4-Hydroxy-2,3,4,5-tetrahydrodipicolinate + NADH + H+ (R04198, EC 1.17.1.8). Catalysed by 4-hydroxy-tetrahydrodipicolinate reductase: dapB (MHLNE_10900).
* 2,3,4,5-Tetrahydrodipicolinate <=> (2S,4S)-4-Hydroxy-2,3,4,5-tetrahydrodipicolinate. 2,3,4,5-Tetrahydrodipicolinate + NADP+ + H2O <=> (2S,4S)-4-Hydroxy-2,3,4,5-tetrahydrodipicolinate + NADPH + H+ (R04199, EC 1.17.1.8). Catalysed by 4-hydroxy-tetrahydrodipicolinate reductase: dapB.
* N-Succinyl-LL-2,6-diaminoheptanedioate <=> N-Succinyl-2-L-amino-6-oxoheptanedioate. N-Succinyl-LL-2,6-diaminoheptanedioate + 2-Oxoglutarate <=> N-Succinyl-2-L-amino-6-oxoheptanedioate + L-Glutamate (R04475, EC 2.6.1.17). Catalysed by acetylornithine/N-succinyldiaminopimelate aminotransferase: argD (MHLNE_23590).
* Phenylpropanoate <=> trans-Cinnamate. Phenylpropanoate + NAD+ <=> trans-Cinnamate + NADH + H+ (R02252, EC 1.3.1.31). Catalysed by 2-enoate reductase: fldZ (MHLNE_21050).
* 2,4-Diamino-6-nitrotoluene <=> 2,4-Diamino-6-hydroxylaminotoluene (R08034, EC 1.2.7.1, 1.2.7.4). Catalysed by pyruvate ferredoxin oxidoreductase alpha subunit: porA_1, porA_2; pyruvate ferredoxin oxidoreductase gamma subunit: padE; anaerobic carbon-monoxide dehydrogenase iron sulfur subunit: cooF; anaerobic carbon-monoxide dehydrogenase catalytic subunit: acsA.
* 1,2,3-Trihydroxybenzene <=> Phloroglucinol (R04297, EC 5.4.4.9). Catalysed by pyrogallol-phloroglucinol isomerase large subunit: athL (MHLNE_10180); pyrogallol-phloroglucinol isomerase small subunit: bthL (MHLNE_10190).

Modules complete in this genome
* Pentose phosphate pathway, non-oxidative phase, fructose-6P => ribose-5P (M00007)
* Phosphate acetyltransferase-acetate kinase pathway, acetyl-CoA => acetate (M00579)
